One subsystem of AGORA2 Escherichia coli 2731150, a genome-scale metabolic model of Escherichia coli 2731150, version 2.01: 583 reactions and 114 genes.

reaction | equation | compartment | EC | gene rule | PMID
Demand for ATP, Cytosolic | ATP + H2O → ADP + H+ + phosphate | cytosol | - | - | -
DNA replication | → DNA replication | cytosol | - | EC2731150_RS02825 and EC2731150_RS19355 and EC2731150_RS15700 and (EC2731150_RS23030 or WP_000059111.1) and EC2731150_RS05275 and EC2731150_RS04500 and unknown genes and EC2731150_RS23025 and EC2731150_RS19290 and unknown genes and EC2731150_RS09335 and EC2731150_RS23690 and (WP_001735484.1 or EC2731150_RS14680) and (EC2731150_RS19545 or WP_000918827.1) and (EC2731150_RS00070 or WP_000126712.1 or EC2731150_RS00065 or EC2731150_RS01645 or EC2731150_RS24915 or WP_000290789.1) and unknown gene and (WP_001735895.1 or EC2731150_RS23015) and EC2731150_RS24325 and unknown gene and EC2731150_RS08175 | -
Protein biosynthesis | → Protein biosynthesis | cytosol | - | unknown gene and EC2731150_RS25640 and EC2731150_RS20910 and EC2731150_RS22610 and EC2731150_RS25650 and unknown gene and EC2731150_RS02010 and EC2731150_RS17100 and EC2731150_RS24520 and EC2731150_RS20720 and EC2731150_RS00465 and EC2731150_RS20705 and EC2731150_RS20690 and EC2731150_RS18100 and EC2731150_RS20670 and EC2731150_RS16810 and EC2731150_RS20800 and EC2731150_RS07280 and EC2731150_RS08125 and EC2731150_RS02025 and EC2731150_RS07090 and EC2731150_RS20750 and EC2731150_RS20685 and (EC2731150_RS20635 or WP_001735789.1) and EC2731150_RS20795 and (EC2731150_RS03250 or EC2731150_RS20695) and EC2731150_RS20770 and EC2731150_RS20040 and EC2731150_RS20760 and EC2731150_RS16795 and EC2731150_RS20710 and EC2731150_RS02750 and EC2731150_RS22605 and EC2731150_RS12665 and EC2731150_RS20715 and EC2731150_RS20765 and EC2731150_RS16305 and EC2731150_RS20785 and EC2731150_RS20740 and EC2731150_RS25655 and EC2731150_RS22195 and EC2731150_RS20345 and EC2731150_RS20735 and EC2731150_RS20775 and EC2731150_RS11785 and EC2731150_RS20780 and EC2731150_RS20805 and EC2731150_RS20790 and EC2731150_RS20145 and EC2731150_RS23035 and EC2731150_RS02845 and EC2731150_RS19540 and EC2731150_RS04760 and EC2731150_RS20730 and EC2731150_RS20725 and EC2731150_RS11770 and EC2731150_RS11765 and EC2731150_RS20745 and EC2731150_RS20140 and EC2731150_RS24525 and unknown gene and EC2731150_RS20680 and EC2731150_RS20755 and EC2731150_RS11780 and EC2731150_RS24515 and EC2731150_RS05285 and EC2731150_RS20915 and EC2731150_RS21130 and EC2731150_RS20350 and unknown gene and EC2731150_RS05850 and EC2731150_RS25940 and EC2731150_RS11345 and EC2731150_RS14005 and EC2731150_RS11795 and (EC2731150_RS24330 or EC2731150_RS03255) and EC2731150_RS22200 | -
RNA transcription | → RNA transcription | cytosol | - | EC2731150_RS16800 and EC2731150_RS24530 and EC2731150_RS15165 and (WP_001031057.1 or EC2731150_RS20060) and unknown gene and (EC2731150_RS19550 or WP_000437375.1) and EC2731150_RS19495 and EC2731150_RS20675 and unknown genes and EC2731150_RS24535 and EC2731150_RS16585 and (EC2731150_RS23040 or WP_000239730.1) | -
Boundary reactions, cytosol, leaves the system: 4-Hydroxy-benzyl alcohol; 5-deoxyribose; 5-Methylthio-D-ribose; S-Adenosyl-4-methylthio-2-oxobutanoate; glycolaldehyde; Hydroquinone; Sodium; Biotin; 5-Deoxyadenosine; glycine betaine; KDO(2)-lipid IV(A) with laurate; teichuronic acid (GlcA + GalNac, 45 repeating unit); [ThiS protein].
Boundary reactions, cytosol, both ways: 4,5-dihydroxy-2,3-pentanedione; Produced biomass; Peptidoglycan polymer (n-1 subunits); 5,6-Dimethylbenzimidazole; Sulfur; Thiocarboxy-[ThiS protein].
Boundary reactions, extracellular space, both ways: 1,5-Diaminopentane; 1-hydroxy S-ibuprofen; 1-hydroxy S-ibuprofen-glucuronide; 1-OH-midazolam-glucuronide; 1-OH-midazolam; 2-Dehydro-3-deoxy-D-gluconate; 2-Demethylmenaquinone 8; 2-hydroxy-atorvastatin-acid / ortho-hydroxy-atorvastatin acid; 2-hydroxy-atorvastatin-acyl-glucuronide; 2-hydroxy-atorvastatin-lactone / ortho-hydroxy-atorvastatin lactone; 2-hydroxy-atorvastatin-lactone-glucuronide; 2-hydroxy-S-ibuprofen; 2-hydroxy S-ibuprofen-glucuronide; 2-Hydroxyphenylacetate; 2-Oxobutanoate; 2-Hydroxycarbamazepine; 2-Hydroxy Carbamazepine Glucuronide; 2-Hydroxymetronidazole; 2-Hydroxymetronidazole Glucuronide; L-dopa; 3-hydroxy S-ibuprofen; 3-hydroxy S-ibuprofen-glucuronide; 3-methoxy-acetaminophen; 3-Hydroxycarbamazepine; 3-Hydroxy Carbamazepine Glucuronide; 3-Hydroxydesloratadine; 3-Hydroxydesloratadine Glucuronide; 3-Hydroxy N-Desethylamiodarone (3-Hydroxy_MDEA) (M8); 3-Hydroxy N-Desethylamiodarone Glucuronide (3-Hydroxy_MDEA_Glc) (M15); 3-Hydroxymorphinan; 3-Hydroxymorphinan O-Glucuronide; 4-Aminobutanoate; 4-Aminobenzoate; 4-Dehydroxytempol; 4-Dehydroxytempol 1-O-Glucuronide; 4-OH-midazolam-glucuronide; 4-Hydroxydiclofenac; 4-Hydroxydiclofenac Glucuronide; 4-Hydroxybenzyl Ketoprofen; 4-Hydroxybenzyl Ketoprofen Glucuronide; 4-Hydroxy Levamisole (M1); 4-Hydroxy Levamisole Glucuronide; 4-Hydroxymethamphetamine; 4-Hydroxymethamphetamine Glucuronide; 4-Hydroxypropanolol; 4-Hydroxypropranolol Glucuronide; 4-Hydroxytriazolam; 4-Hydroxy Triazolam Glucuronide; 4-Hydroxyvoriconazole; 4-Hydroxyvoriconazole Glucuronide; 4-OH-midazolam; 5-Aminosalicylic Acid (Mesalamine); 5-Fluorouracil; 5-Methyltetrahydrofolate; 5-Hydroxy-Sulfapyridine; 5-Hydroxy-Sulfapyridine-O-Glucuronide; 5-hydroxy-fluvastatin; 5-hydroxy-fluvastatin-glucuronide; 6-beta-OH-gliclazide; 6-beta-OH-gliclazide-glucuronide; 6-hydroxy-fluvastatin; 6-hydroxy-fluvastatin-glucuronide; 7-Aminoclonazepam; 7-beta-OH-gliclazide; 7-beta-OH-gliclazide-glucuronide; 7-Dehydrochenodeoxycholate; 3alpha,12alpha-Dihydroxy-7-oxo-5beta-cholanate; 7-hydroxy-Efavirenz; 7-hydroxy-Efavirenz Glucuronide; 8,14-Dihydroxyefavirenz; 8,14-Dihydroxyefavirenz Glucuronide; 8-hydroxy-Efavirenz; 8-hydroxy-Efavirenz Glucuronide; chenodeoxycholate; L-cysteate(1-); N-Hydroxylated Phenacetin; N-Hydroxylated Phenacetin Glucuronide; R-6-Hydroxywarfarin; R-6-Hydroxywarfarin Glucuronate; R-7-Hydroxywarfarin; R-7-Hydroxy Warfarin Glucuronate; R-8-Hydroxywarfarin; R-8-Hydroxywarfarin Glucuronate; S-4-Hydroxywarfarin; S-4-Hydroxywarfarin Glucuronate; S-6-Hydroxywarfarin; S-6-Hydroxywarfarin Glucuronate; Acetate; N-Acetyl-5-Aminosalicylic Acid; Acetyl 4-Aminobenzoylglycine; Acetyl 4-Aminobenzoylglycine Glucuronide; Acetoacetate; Acetaldehyde; N-acetyl-D-glucosamine; N-Acetylisoniazid; acetaminophen/ paracetamol; Acetaminophen Glucuronide; Acetaminophen glucuronide; Adenosine; Adenosylcobalamin; 2-Oxoglutarate; D-alanine; L-alanine; L-alanyl-L-aspartate; L-alanyl-L-glutamine; L-alanyl-L-glutamate; L-alanylglycine; L-alanyl-L-histidine; L-alanyl-L-leucine; L-alanyl-L-threonine; 4-Hydroxyalprazolam; 4-Hydroxyalprazolam Glucuronide; Alpha-Hydroxyalprazolam; Alpha-Hydroxyalprazolam Glucuronide; Desmethylalfentanil (AM14); Desmethylalfentanil Glucuronide (AM14 Glucuronide); AM1c (cyclosporine); AM1c-glucuronide (cyclosporine); N-(4-Hydroxyphenyl)Propanamide (AM5); N-(4-Hydroxyphenyl)Propanamide Glucuronide (AM5 Glucuronide); Desmethylnoralfentanil (AM6); Desmethylnoralfentanil Glucuronide (AM6 Glucuronide); Amiodarone; Carboxylamiodarone (M12); Carboxylamiodarone Glucuronide (M19); Amiodarone Glucuronide (M16); 4-Aminobenzoylglycine; 4-Aminobenzoylglycine Glucuronide; Oxidation Product Of M3 M6; Amantadine M6 Glucuronide; 7-Amino Nitrozepam; L-arabinose; Arbutin; L-arginine; L-asparagine; arsenite; arsenate; L-aspartate; atorvastatin-acid; atorvastatin-acyl-glucuronide / G2; atorvastatin-ether-glucuronide -G1; atorvastatin-lactone; atorvastatin-lactone-ether-glucuronide / G3; (Bis-(P-Hydroxyphenyl)-Pyridyl-2-Methane; Bis-(P-Hydroxy-Phenyl)-Pyridyl-2-Methane Glucuronide; BILR 355; BILR M10; BILR M12; BILR M14; BILR M15.
Boundary reactions, extracellular space, both ways: BILR M16; BILR M7; Bosentan; Bosentan Glucuronide; Biotin; Butyrate; butanesulfonate; benzoate; Benzoic Acid Glucuronide; Benzamide; calcium(2+); S-carboxy ibuprofen; S-carboxy ibuprofen glucuronide; Cob(I)alamin; Cob(II)alamin; Carbamazepine; Carbamazepine Glucuronide; Cadmium; CD6168; CD6168 Glucuronide; L-cysteinylglycine; Chloramphenicol; Chloramphenicol 3-Glucuronide; Choline; Cholate; Citrate; Chloride; Celecoxib; Carboxycelecoxib; Carboxycelecoxib Glucuronide; Celecoxib Glucuronide; Clopidogrel Carboxylic Acid; Clopidogrel Acyl-Beta-D-Glucuronide; Carbon dioxide; Co2+; L-Carnitine; cerivastatin-M1; cerivastatin-M23; cytosine; crotonobetaine; Cu2+; cerivastatin-M1-glucuronide; cerivastatin-M23-glucuronide; Cyanate; Cytidine; Clonazepam; Deaminated Amiodarone (M5); Deaminated Amiodarone Glucuronide (M14); 2-deoxyadenosine; Diclofenac; Diclofenac Acyl Glucuronide; deoxycholic acid; Deoxycytidine; Di-N-Desethylamiodarone (DDEA); Di-N-Desethylamiodarone Glucuronide Conjugate (DDEA_Glc); Desmethylastemizole; Desmethylastemozole Glucuronide; Gemcitabine; 2,2-Difluorodeoxyuridine; glycochenodeoxycholate; Deoxyguanosine; 2,3-dihydroxicinnamic acid; 3-(2,3-Dihydroxyphenyl)propanoate; Digoxin; Digoxin 16-Glucuronide; Deoxyinosine; Deleobuvir; Deleobuvir Glucuronide; Dimethylamine; Dimethyl sulfide; Dimethyl sulfoxide; 5-O-Desmethyl Donepezil; 6-O-Desmethyldonepezil; Donepezil Metabolite M11; Donepezil Metabolite M12; Donepezil Metabolite M13; Donepezil Metabolite M14; Donepezil Metabolite M9; Etravarine Dihydroxylated (M4, M5, M6); Etravarine Dihydroxylated Glucuronide; Dihydroxyvoriconazole; Dihydroxyvoriconazole Glucuronide; Dopamine; 2-deoxy-D-ribose; Deoxyuridine; Dextrorphan; Dextrorphan O-Glucuronide; Efavirenz; Efavirenz Glucuronide; Eltrombopag; Eltrombopag Glucuronide (M2); Eltrombopag M3 (Glucuronide Conjugate); Eltrombopag M4 (Glucuronide Conjugate); Estradiol c; 17beta-estradiol 3-glucosiduronic acid; Estriol c; 16-Glucuronide-estriol; Estrone cytosol; estrone 3-glucosiduronic acid; Ethanolamine; ethanesulfonate; Ethanol; Ezetimibe; Ezetimibe Glucuronide; formaldehyde; 5-Fluorocytosine; Fe2+; Fe3+; Ferrichrome; Folate; Formate; D-Fructose; D-Fructuronate; L-Fucose 1-phosphate; Fumarate; fluvastatin; fluvstatin-glucuronide; des-isopropyl-dihydro-fluvastatin-tetranor; des-isopropyl-dihydro-fluvastatin-tetranor-glucuronide; D-Glucose 6-phosphate; D-Galactose; D-Galactarate; D-Galactonate; galactitol; D-Galacturonate; D-Glucosamine; gamma-butyrobetaine; glycocholate; glucuronide-conjugate of 3-methoxy-acetaminophen; D-glucose; D-gluconate; D-glucarate(2-); D-glucuronate; L-glutamine; Galantamine; Galantamine Glucuronide; L-glutamate; Glycine; Glycyl-L-asparagine; Glycyl-L-aspartate; glycine betaine; Glycerol; Glycerol 3-phosphate; glycolate; Gly-Cys; Glycyl-L-glutamine; Glycyl-L-glutamate; Glycylleucine; Glycyl-L-methionine; Glycylphenylalanine.
Boundary reactions, extracellular space, both ways: Glycylproline; Glycyl-L-tyrosine; Gemfibrozil; Gemfibrozil 1-O-Beta-Glucuronide; Gemfibrozil M1 (4-Ring Hydroxylated Metabolite); Gemfibrozil M2 (Benzyl Alcohol Metabolite); Gemfibrozil M3 (Benzoic Acid Metabolite); M3 Glucuronide; M2 Glucuronide; M1 Glucuronide; Guanosine; glucuronide-thiomethyl-acetaminophen conjugate; proton; Hydrogen; Water; Hexadecanoate (n-C16:0); hexanesulfonate; Hg2+; L-histidine; Hesperetin; Hesperetin 3,7-Diglucuronide; Hesperetin 3-O-Glucuronide (Aglycone Of Hesperidin); Hesperetin 3-O-Sulfate; Hesperetin 3-O-Glucuronide 7-Sulfate; Hesperetin 7-O-Glucuronide (Aglycone Of Hesperidin); Hesperetin 7-O-Sulfate; Hesperetin 7-O-Glucuronide 3-Sulfate; Hypoxanthine; ibuprofen-S; ibuprofen acyl glucuronide; L-Idonate; L-isoleucine; Indomethacin; Indomethacin Glucuronide; indole-3-acetate; Indole; Inosine; Indinavir; Indanyl Glucuronide M1; Isethionic acid; Isoniazid; Isosorbide 5-Mononitrate; Isosorbide 5-Mononitrate 2-Beta-D-Glucuronide; potassium; Ketoprofen (2-(3-Benzoylphenyl)Propionic Acid); Ketoprofen Glucuronide; D-lactate; L-lactate; Lactulose; Lactose; L-leucine; Losartan-E3174/ losartan-M6; Losartan; Losartan-N1-glucuronide; Losartan-M4 (glucuronide derivative); Losartan-N2-glucuronide / Losartan-M7; L-lysine; L-malate; Maltose; Maltohexaose; maltotriose; D-Mannose; D-Mannose 6-phosphate; mannotriose (beta-1,4); Midazolam; Midazolam Glucuronide; Midazolam-Glucuronide; Melibiose; methanol; D-Methionine; L-methionine; L-methionyl-L-alanine; L-methionine-R-sulfoxide; L-Methionine Sulfoxide; magnesium; Misonidazole; Misonidazole Glucuronide; Mn2+; D-Mannitol; 3-(n-Morpholino)Propanesulfonic Acid; Menaquinone 7; Menaquinone 8; Morphine; Morphine 3-Glucuronide; Morphine 6-Glucuronide; methanesulfonate; Metronidazole; Metronidazole Beta-D-Glucuronide; Sodium; Nicotinate; Nicotinamide; Nitrosochloramphenicol; Ammonium; NMN; Nitrite; Nitrate; Nisoldipine (M5); Nisoldipine (M5) Glucuronide; Norverapamil; Norverapamil Glucuronide; Nitrazepam, Benzalin, Neozepam; O2; octadecanoate (n-C18:0); O-Desmethylepigalantamine; O-Desmethylepigalantamine Glucuronide; O-Desmethylgalantamine; O-Desmethylgalantamine Glucuronide; Etravarine Monohydroxylated (M1, M2, M3); Etravarine Monohydroxylated Glucuronide (M7); P-Hydroxyphenobarbital; Phenobarbital O-Glucuronide; Ornithine; oxalate(2-); phenylacetate; Lead; p-Cresol; L-phenylalanine; Protoheme; p-hydroxyphenylpropionic acid; 3-(3-Hydroxyphenyl)Propionate Glucuronide; Phenacetin Glucuronide; hydrogenphosphate; Pimelate; (R)-Pantothenate; Propionate; Diphosphate; Phenylpropanoate; L-proline; Probenecid; Probenecid Acyl Beta-D-Glucuronide; Prontosil; Prontosil Glucuronide; Propranolol; Propranolol Glucuronide; Paroxetine Mi; Paroxetine Mii; Paroxetine Mii Glucuronide; Paroxetine Mi Glucuronide; Putrescine; pitavastatin; pitavastatin-glucuronide; pravastatin; pravastatin glucuronide; Pyridoxamine; Pyridoxal; Pyridoxine; R406; Lactam N-Glucuronide Of R406; R529; Glucuronide R529.
Boundary reactions, extracellular space, both ways: R788 (Fostamatinib); Regorafenib; regorafenib-N-ß-glucuronide; Repaglinide; Repaglinide Acyl-Beta-D-Glucuronide; D-ribose; Riboflavin; L-Rhamnose; SKF 104557 (N-Despropyl Ropinirole); SKF 104557 Carbamyl Glucuronide; SKF 96990; SKF 96990 Glucuronide; Hydroxy Ropinirole; SKF 89124 Glucuronide; rosuvastatin; rosuvastatin-glucuronide; Salicin; Sb-611855 (Intermediate Of M3); Sb_Y (Intermediate Of M4); D-glucitol; SCH 488128; SCH 57871; SCH 57871 Glucuronide; selenate; selenite; D-serine; L-serine; Nw 1689 (N-Dealkylated Safinamide); Nw 1689 Acyl Glucuronide; Sulfathiazole; Sulfathiazole Glucuronide; Siroheme; simvastatin-acyl-glucuronide; 2-Sulfamoylacetylphenol; 2-Sulfamoylacetylphenol Glucuronide; simvastatin dihydroxy acid form; SN-38; SN38 glucuronide; sulfate; Spermidine; Sulfinpyrazone; Sulfinpyrazone Glucuronide; Sulfinpyrazone Sulfone; Sulfinpyrazone Sulfone Glucuronide; Sitagliptin; Sitagliptin M3 (Ether Glucuronide Conjugate Of A Hydroxylated Derivative); Sitagliptin M4 (N-Carbomyl Glucuronide Conjugate); Stachyose; Succinate; Sucrose; sulfoacetate; D-Tagaturonate; N-(2-Methyl-3-Chlorophenyl)-Anthranilic Acid; Taurine; taurocholate; taurochenodeoxycholate; Taurodeoxycholic acid; Troglitazone; Troglitazone Glucuronide; 5,6,7,8-Tetrahydrofolate; Thiamin; L-threonine; thiomethyl-sulphoxide-conjugate-acetaminophen; Thymidine; Tolfenamic Acid; Tolfenamic Acid 1A; Tolfenamic Acid 1B; Tolfenamic Acid 1X; Tolfenamic Acid 2; Tolfenamic Acid 2A; Tolfenamic Acid 3; Tolfenamic Acid 4; N-(2-Hydroxymethyl-3-Chlorophenyl)-Anthranilic Acid; N-(2-Hydroxymethyl-3-Chloro-4-Hydroxyphenyl)-Anthranilic Acid; N-(2-Formyl-3-Chlorophenyl) Anthranilic Acid; N-(2-Methyl-3- Chloro-4-Hydroxyphenyl)-Anthranilic Acid; Tolfenamic Acid M4A; N-(2-Methyl-3-Chloro-5-Hydroxyphenyl)-Anthranilic Acid; Tolfenamic Acid M5A; Tolfenamic Acid M5B; N-(2-Carboxy-3-Chlorophenyl)-Anthranilic Acid; N-(2-Methyl-3-Chloro-4-Metoxyphenyl)-Anthranilic Acid; Telmisartan; Telmisartan Glucuronide; trimethylamine; thiomethyl-conjugate-acetaminophen; Trimethylamine N-oxide; Tolcapone; Tolcapone N-Acetyl Amino Metabolite; Tolcapone N-Acetyl Amino Glucuronide; Tolcapone Amine Derivative; Tolcapone Amine Glucuronide; Tolcapone 3-Beta-D-Glucuronide; Tempol 1-O-Glucuronide And 4-O-Glucoside; Tempol 4-O-Glucoside; Tempol 4-O-Glucuronide; Tempol Hydroxylamine; Trehalose; L-tryptophan; thiomethyl-sulphoxide-acetaminophen-glucuronide; thiosulfate(2-); tetradecanoate (n-C14:0); L-tyrosine; uracil; Uridine; L-valine; Xanthine; xanthosine; aldehydo-D-xylose; Zinc.

Subsystem: Exchange/demand reaction